Cardiolipin Biosynthesis CL(a-13:0/i-13:0/22:0/24:0) (PW587945)

Organism: Bos taurus
Category: Metabolic
Propagated by homology from PW386518

Description:
Cardiolipin (CL) is an important component of the inner mitochondrial membrane where it constitutes about 20% of the total lipid composition. It is essential for the optimal function of numerous enzymes that are involved in mitochondrial energy metabolism (Wikipedia). Cardiolipin biosynthesis occurs mainly in the mitochondria, but there also exists an alternative synthesis route for CDP-diacylglycerol that takes place in the endoplasmic reticulum. This second route may supplement this pathway. All membrane-localized enzymes are coloured dark green in the image. First, dihydroxyacetone phosphate (or glycerone phosphate) from glycolysis is used by the cytosolic enzyme glycerol-3-phosphate dehydrogenase [NAD(+)] to synthesize sn-glycerol 3-phosphate. Second, the mitochondrial outer membrane enzyme glycerol-3-phosphate acyltransferase esterifies an acyl-group to the sn-1 position of sn-glycerol 3-phosphate to form 1-acyl-sn-glycerol 3-phosphate (lysophosphatidic acid or LPA). Third, the enzyme 1-acyl-sn-glycerol-3-phosphate acyltransferase converts LPA into phosphatidic acid (PA or 1,2-diacyl-sn-glycerol 3-phosphate) by esterifying an acyl-group to the sn-2 position of the glycerol backbone. PA is then transferred to the inner mitochondrial membrane to continue cardiolipin synthesis. Fourth, magnesium-dependent phosphatidate cytidylyltransferase catalyzes the conversion of PA into CDP-diacylglycerol. Fifth, CDP-diacylglycerol--glycerol-3-phosphate 3-phosphatidyltransferase synthesizes phosphatidylglycerophosphate (PGP). Sixth, phosphatidylglycerophosphatase and protein-tyrosine phosphatase dephosphorylates PGP to form phosphatidylglycerol (PG). Last, cardiolipin synthase catalyzes the synthesis of cardiolipin by transferring a phosphatidyl group from a second CDP-diacylglycerol to PG. It requires a divalent metal cation cofactor.

Reactions among these elements:
1. Dihydroxyacetone phosphate + NADH => Glycerol 3-phosphate + NAD; catalysed by Glycerol-3-phosphate dehydrogenase [NAD(+)], cytoplasmic (GPD1)
2. Anteisotridecanoyl-CoA + Glycerol 3-phosphate => Coenzyme A + LysoPA(a-13:0/0:0); catalysed by Glycerol-3-phosphate acyltransferase
3. LysoPA(a-13:0/0:0) + Isotridecanoyl-CoA => PA(a-13:0/i-13:0) + Coenzyme A; catalysed by 1-Acyl-sn-glycerol-3-phosphate acyltransferase epsilon
4. Cytidine triphosphate + PA(a-13:0/i-13:0) => Pyrophosphate + CDP-DG(a-13:0/i-13:0); catalysed by Phosphatidate cytidylyltransferase 2
5. CDP-DG(a-13:0/i-13:0) + Glycerol 3-phosphate => PGP(a-13:0/i-13:0) + Cytidine monophosphate; catalysed by CDP-diacylglycerol--glycerol-3-phosphate 3-phosphatidyltransferase, mitochondrial

Proteins:
Glycerol-3-phosphate dehydrogenase [NAD(+)], cytoplasmic (GPD1, Q5EA88); Glycerol-3-phosphate dehydrogenase [NAD(+)], cytoplasmic (GPD1, Q2HJE6); Phosphatidate cytidylyltransferase 2 (CDS2, A0JNC1); CDP-diacylglycerol--glycerol-3-phosphate 3-phosphatidyltransferase, mitochondrial (PGS1, Q2KJ28); Glycerol-3-phosphate acyltransferase; 1-Acyl-sn-glycerol-3-phosphate acyltransferase epsilon; Phosphatidylglycerophosphatase and protein-tyrosine phosphatase 1; Cardiolipin synthase

Genes in the diagram:
GPAM, AGPAT4, PTPMT1, CRLS1

Metabolites:
Anteisotridecanoyl-CoA; CDP-DG(22:0/24:0); CDP-DG(a-13:0/i-13:0); Coenzyme A; Cytidine monophosphate; Cytidine triphosphate; Dihydroxyacetone phosphate; Glycerol 3-phosphate; Hydrogen Ion; Isotridecanoyl-CoA; LysoPA(a-13:0/0:0); NAD; NADH; PA(a-13:0/i-13:0); PG(16:0/16:0); PGP(a-13:0/i-13:0); Phosphate; Pyrophosphate; Water